One subsystem of EMBL GEMs Bacteroides luti DSM 26991, a genome-scale metabolic model of Bacteroides luti DSM 26991: 3 reactions and 2 genes.
The model file names no subsystems; reactions are grouped by the subsystem or pathway that their identifiers have in BiGG, VMH, KEGG or MetaCyc, so a group may be only a fragment of its pathway.

1. Starch hydrolysis by alpha-1,4-amylase and alpha-1,6 pullulanase
   499 H2O + Starch n=1200 repeat units (300 repeat units amylose, 900 repeat units amylopectin, corresponds to potatoe starch) => 100 D-Glucose + 100 Maltose + 300 Maltotriose  (extracellular space)
   Genes: WP_073402937.1 and WP_073404004.1

2. Amylose hydrolysis by alpha-1,4-amylase
   199 H2O + Amylose (n=300 repeat units, alpha-1,4-glc) => 100 D-Glucose + 100 Maltose  (extracellular space)
   Genes: WP_073404004.1

3. Pullulane hydrolysis by alpha-1,6 pullulanase and ?
   399 H2O + Pullulan (n=1200 repeat units, alpha-1,4 and alph-1,6 bounds) => 400 Maltotriose  (extracellular space)
   Genes: WP_073402937.1

Subsystem: Starch metabolism